Butanoate metabolism in Staphylococcus aureus HI111
Subsystem of AGORA2 Staphylococcus aureus HI111, a genome-scale metabolic model of Staphylococcus aureus HI111, version 2.01. It holds 5 reactions and 5 genes.

1. acetolactate decarboxylase, EC 4.1.1.5
   (S)-2-Acetolactate + proton => (R)-Acetoin + Carbon dioxide  (cytosol)
   Genes: SW9_RS15610 or SW9_RS13690

2. acetoin dehydrogenase complex, EC 2.3.1.190
   (R)-Acetoin + Coenzyme A + Nicotinamide adenine dinucleotide <=> Acetaldehyde + Acetyl-CoA + proton + Nicotinamide adenine dinucleotide - reduced  (cytosol)

3. R R butanediol dehydrogenase, EC 1.1.1.4
   R R 2 3 Butanediol + Nicotinamide adenine dinucleotide <=> (R)-Acetoin + proton + Nicotinamide adenine dinucleotide - reduced  (cytosol)
   Genes: SW9_RS16635

4. acyl-CoA dehydrogenase (butanoyl-CoA), EC 1.3.8.1
   crotonoyl-CoA(4-) + proton + Nicotinamide adenine dinucleotide - reduced <=> Butanoyl-CoA + Nicotinamide adenine dinucleotide  (cytosol)
   Genes: SW9_RS14055 or SW9_RS16875

5. acyl-CoA dehydrogenase (hexanoyl-CoA), EC 1.3.8.1
   proton + trans-Hex-2-enoyl-CoA + Nicotinamide adenine dinucleotide - reduced <=> Hexanoyl-CoA (n-C6:0CoA) + Nicotinamide adenine dinucleotide  (cytosol)
   Genes: SW9_RS16875 or SW9_RS14055

Genes: SW9_RS15610, SW9_RS13690, SW9_RS14055, SW9_RS16875, SW9_RS16635